One subsystem of Lactobacillus rhamnosus strain Lrh16 (Tjmoutinho/Lactobacillus), a genome-scale metabolic model of Lacticaseibacillus rhamnosus: 10 reactions and 9 genes.
The model file names no subsystems; reactions are grouped by the subsystem or pathway that their identifiers have in BiGG, VMH, KEGG or MetaCyc, so a group may be only a fragment of its pathway.

1. sn-Glycero-3-phosphocholine glycerophosphohydrolase, EC 3.1.4.2, 3.1.4.46
   H2O + Glycerophosphocholine → H+ + Glycerol-3-phosphate + Choline  (cytosol)
   Genes: 47715_._166_._peg_._2552 or 47715_._166_._peg_._2971 or 47715_._166_._peg_._937

2. sn-Glycerol-3-phosphate:NADP+ 2-oxidoreductase, EC 1.1.1.94
   NADP + Glycerol-3-phosphate ⇌ NADPH + H+ + Glycerone-phosphate  (cytosol)
   Genes: 47715_._166_._peg_._1364 or 47715_._166_._peg_._1364

3. sn-Glycerol-3-phosphate:NAD+ 2-oxidoreductase, EC 1.1.1.8, 1.1.1.94
   NAD + Glycerol-3-phosphate ⇌ NADH + H+ + Glycerone-phosphate  (cytosol)
   Genes: 47715_._166_._peg_._1364 or 47715_._166_._peg_._1364

4. Acyl-CoA:glycerone-phosphate O-acyltransferase, EC 2.3.1.42
   Glycerone-phosphate + Acyl-CoA ⇌ CoA + Acylglycerone phosphate  (cytosol)
   Genes: 47715_._166_._peg_._2399

5. sn-Glycerol-3-phosphate:(acceptor) 2-oxidoreductase, EC 1.1.5.3, 1.1.99.5
   FAD + H+ + Glycerol-3-phosphate ⇌ Glycerone-phosphate + FADH2  (cytosol)
   Genes: 47715_._166_._peg_._2065

6. sn-Glycero-3-phosphoethanolamine glycerophosphohydrolase, EC 3.1.4.2, 3.1.4.46
   H2O + Glycerophosphoethanolamine ⇌ H+ + Glycerol-3-phosphate + Aminoethanol  (cytosol)
   Genes: 47715_._166_._peg_._2552 or 47715_._166_._peg_._2971 or 47715_._166_._peg_._937

7. CTP:sn-glycerol-3-phosphate cytidylyltransferase, EC 2.7.7.39
   CTP + Glycerol-3-phosphate → PPi + CDPglycerol  (cytosol)

8. ethanolamine ammonia-lyase (acetaldehyde-forming), EC 4.3.1.7
   Aminoethanol ⇌ NH3 + Acetaldehyde  (cytosol)
   Genes: 47715_._166_._peg_._1990

9. ATP:choline phosphotransferase, EC 2.7.1.32
   ATP + Choline ⇌ ADP + H+ + Phosphocholine  (cytosol)
   Genes: 47715_._166_._peg_._769

10. CTP:ethanolamine-phosphate cytidylyltransferase, EC 2.7.7.14
   CTP + Phosphoethanolamine ⇌ PPi + CDPethanolamine  (cytosol)
   Genes: 47715_._166_._peg_._967

Subsystem: Glycerophospholipid metabolism